Glucocorticoid biosynthesis in Homo sapiens
Subsystem of BtaSBML2964 (kaist-sbml/BtaSBML2964), a genome-scale metabolic model of Homo sapiens. It holds 11 reactions and 6 genes.

reaction | equation | compartment | EC | gene rule | PMID
Pregnenolone:NAD+ 3-oxidoreductase | NAD+ + pregnenolone => H+ + NADH + pregn-5-ene-3,20-dione | cytosol | 1.1.1.145 | HSD3B1 | 2243100, 2770297, 1944309, 12832414
MAR01980 | pregn-5-ene-3,20-dione => progesterone | cytosol | 5.3.3.1 | HSD3B1 | 2243100, 2770297, 1944309, 12832414
MAR01981 | H+ + NADPH + O2 + progesterone => 17alpha-hydroxyprogesterone + H2O + NADP+ | cytosol | 1.14.99.9 | CYP17A1 | 10406467
MAR01985 | 17alpha-hydroxyprogesterone + NADPH + O2 => 4-androstene-3,17-dione + acetate + H2O + NADP+ | cytosol | 1.14.99.- | BCO2 or CYP17A1 | 7578007, 10049998, 10049998, 7578007
MAR01988 | 17alpha-hydroxyprogesterone + H+ + NADPH + O2 => 11-deoxycortisol + H2O + NADP+ | cytosol | 1.14.99.10 | CYP21A2 | 3487786, 3038528
MAR01987 | 17alpha-hydroxyprogesterone + NADPH + O2 <=> 4-androstene-3,17-dione + acetate + H2O + NADP+ | endoplasmic reticulum | 1.14.99.- | BCO2 or CYP17A1 | 7578007, 10049998, 10049998, 7578007
steroid,reduced ferredoxin:oxygen oxidoreductase (11-hydroxylating) | 11-deoxycortisol + H+ + NADPH + O2 => cortisol + H2O + NADP+ | mitochondria | 1.14.15.4 | CYP11B1 | 2592361, 1741400, 9536209
MAR02000 | cortisol + H+ + 2 NADPH + O2 => 11beta-hydroxyandrost-4-ene-3,17-dione + acetate + 2 H2O + 2 NADP+ | mitochondria | 1.14.15.4, 1.14.99.- | BCO2 or CYP11B1 or CYP17A1 | 10049998
Cortisol:NADP+ 11-oxidoreductase | cortisol + NADP+ => cortisone + H+ + NADPH | cytosol | 1.1.1.146 | HSD11B1 | 1885595
MAR01999 | cortisol + H+ + 2 NADPH + O2 => 11beta-hydroxyandrost-4-ene-3,17-dione + acetate + 2 H2O + 2 NADP+ | cytosol | 1.14.15.4, 1.14.99.9 | BCO2 or CYP11B1 or CYP17A1 | 10049998
MAR02001 | cortisol + H+ + 2 NADPH + O2 => 11beta-hydroxyandrost-4-ene-3,17-dione + acetate + 2 H2O + 2 NADP+ | endoplasmic reticulum | 1.14.15.4, 1.14.99.- | BCO2 or CYP11B1 or CYP17A1 | 10049998